One subsystem of M_xanthus_model_V3 (BondonMickael/M_xanthus-E_coli-Predation), a genome-scale metabolic model of an organism or community that the file does not name: 5 reactions and 2 genes.
The model file names no subsystems; reactions are grouped by the subsystem or pathway that their identifiers have in BiGG, VMH, KEGG or MetaCyc, so a group may be only a fragment of its pathway.

- 7-methyl-trans-oct-2-enoyl-ACP + H+ + NADH => 7-methyl-octanoyl-ACP + NAD in the cytosol. 7-methyl-trans-oct-2-enoyl-ACP:NAD+ oxidoreductase (A-specific) (EC 1.3.1.0), encoded by MXAN_6034.
- 15-methyl-trans-hexa-dec-2-enoyl-ACP + H+ + NADH => 15-methyl-hexa-decanoyl-ACP + NAD in the cytosol. 15-methyl-trans-hexa-dec-2-enoyl-ACP:NAD+ oxidoreductase (A-specific) (EC 1.3.1.0), encoded by MXAN_6034.
- 6-methyl-3-oxo-heptanoyl-ACP + H+ + NADPH <=> 6-methyl-3-hydroxy-heptanoyl-ACP + NADP in the cytosol. 6-methyl-3-oxo-heptanoyl-ACP:NADP+ oxidoreductase (EC 1.1.1.0), encoded by MXAN_4770.
- NADH + trans-Octodec-2-enoyl-ACP => NAD + Octodecanoyl-ACP in the cytosol. trans-Octodec-2-enoyl-ACP:NAD+ oxidoreductase (A-specific) (EC 1.3.1.0), encoded by MXAN_6034.
- 12-methyl-3-oxo-tridecanoyl-ACP + H+ + NADPH <=> 12-methyl-3-hydroxy-tridecanoyl-ACP + NADP in the cytosol. 12-methyl-3-oxo-tridecanoyl-ACP:NADP+ oxidoreductase (EC 1.1.1.0), encoded by MXAN_4770.

Genes: MXAN_6034, MXAN_4770

Subsystem: Lipid Metabolism